Glutathione metabolism in Borreliella bavariensis
Subsystem of 664662.50 (emmamglass/Bacterial_Pathogens_GENRE_Database), a genome-scale metabolic model of Borreliella bavariensis. It holds 3 reactions and 1 gene.
The model file names no subsystems; reactions are grouped by the subsystem or pathway that their identifiers have in BiGG, VMH, KEGG or MetaCyc, so a group may be only a fragment of its pathway.
The model names genes by KEGG entries, such as bga:BG0621. These are probably homologs, not this organism's own genes.

reaction | equation | compartment | EC | gene rule | PMID
rxn31689_c: Cytosol Aminopeptidase | R-S-Cysteinylglycine + H2O <=> R-S-Alanine + Glycine | cytosol | 3.4.11.1, 3.4.11.2, 3.4.11.23 | bga:BG0621 | -
rxn32991_c: L-cysteinylglycine dipeptidase | Cys-Gly + H2O <=> Glycine + L-Cysteine | cytosol | 3.4.11.1, 3.4.11.2, 3.4.11.23 | bga:BG0621 | -
rxn29964_c: RXNQT-4143 | H2O + GSH <=> L-Glutamate + Cys-Gly | cytosol | 2.3.2.2, 3.4.19.13 | - | -